One subsystem of KBase model GCF_000237065.1, a genome-scale metabolic model of Pseudomonas ogarae: 3 reactions and 4 genes.
The model file names no subsystems; reactions are grouped by the subsystem or pathway that their identifiers have in BiGG, VMH, KEGG or MetaCyc, so a group may be only a fragment of its pathway.

1. 6-Carboxyhexanoyl-CoA:L-alanine C-carboxyhexanoyltransferase (decarboxylating), EC 2.3.1.47
   L-Alanine + H+ + Pimeloyl-CoA → CoA + CO2 + 8-Amino-7-oxononanoate  (cytosol)
   Genes: PSF113_RS57805

2. S-Adenosyl-L-methionine:8-amino-7-oxononanoate aminotransferase, EC 2.6.1.62
   S-Adenosyl-L-methionine + 8-Amino-7-oxononanoate ⇌ 7-8-Diaminononanoate + S-Adenosyl-4-methylthio-2-oxobutanoate  (cytosol)
   Genes: PSF113_RS42960 and PSF113_RS58365

3. 7,8-Diaminononanoate:carbon-dioxide cyclo-ligase, EC 6.3.3.3
   ATP + CO2 + 7-8-Diaminononanoate → ADP + Phosphate + 3 H+ + Dethiobiotin  (cytosol)
   Genes: PSF113_RS57790

Subsystem: Biotin metabolism